AGORA2 Burkholderia cenocepacia PC184: Cell wall biosynthesis
Organism: Burkholderia cenocepacia PC184
37 reactions and 53 genes.

reaction | equation | compartment | EC | gene rule | PMID
ADDGAL: dTDP-4-amino-4,6-dideoxy-D-glucose ammonia-lyase(dTDP-3-oxo-4,6-dideoxy-D-glucose-forming) | dTDP-4-amino-4,6-dideoxy-D-galactose <-> dTDP-3-oxo-4,6-dideoxy-D-glucose + Ammonium | cytosol | - | WP_034175279.1 or BCPG_RS21065 or BCPG_RS17575 or WP_006479719.1 or BCPG_RS04915 or WP_034174963.1 or WP_006476752.1 or BCPG_RS21020 | -
CDPEAS: R07384 | CMP + 2 H+ + Plasmenylethanolamine <-> 1-Alkenyl-2-acylglycerol + CDP-ethanolamine(1-) | cytosol | - | mraY or BCPG_RS06315 | -
PLASMETHAPH: Plasmenylethanolamine ethanolamine phosphohydrolase | H2O + Plasmenylethanolamine <-> 1-Alkenyl-2-acylglycerol + O-phosphonatoethanaminium(1-) | cytosol | - | WP_011547745.1 or BCPG_RS17630 or WP_034175091.1 or BCPG_RS17140 or BCPG_RS03200 | -
ETHAAL: Ethanolamine ammonia-lyase | Ethanolamine -> Acetaldehyde + Ammonium | cytosol | 4.3.1.7 | BCPG_RS07930 or BCPG_RS07935 or (BCPG_RS05780 or WP_006476912.1) | -
G1PACT: glucosamine-1-phosphate N-acetyltransferase | Acetyl-CoA + D-Glucosamine 1-phosphate -> N-Acetyl-D-glucosamine 1-phosphate + CoA + H+ | cytosol | 2.3.1.157 | BCPG_RS09585 and BCPG_RS09585 | -
GLNSP1: glutamine synthetase (uaaAgld) | ATP + Ammonium + Undecaprenyl-diphospho-N-acetylmuramoyl-(N-acetylglucosamine)-L-alanyl-D-glutamyl-L-lysyl-D-alanyl-D-alanine -> ADP + H+ + phosphate + Undecaprenyl-diphospho-N-acetylmuramoyl-(N-acetylglucosamine)-L-alanyl-D-glutaminyl-L-lysyl-D-alanyl-D-alanine | cytosol | 6.3.1.2 | BCPG_RS13855 | -
HDG3PACT: Hexadecanoyl(palmitoyl)-glycerol-3-phosphate O-acyltransferase | Glycerol 3-phosphate + fa6coa,Iso-C16:0 CoA Isohexadecanoyl-CoA <-> 1-hexadecanoyl-sn-glycerol 3-phosphate + CoA | cytosol | - | WP_006478012.1 or (BCPG_RS03520 and BCPG_RS11785) | -
PGAMT: phosphoglucosamine mutase | D-Glucosamine 1-phosphate <-> D-Glucosamine 6-phosphate | cytosol | 5.4.2.10 | WP_006476339.1 or BCPG_RS02560 | -
SGAT: Stearoyl-glycerol-3-phosphate O-acyltransferase | Glycerol 3-phosphate + Stearoyl-CoA (n-C18:0CoA) -> 1-octadecanoyl-sn-glycerol 3-phosphate + CoA | cytosol | - | WP_006478012.1 or (BCPG_RS11785 and BCPG_RS03520) | -
TDG3PACT: Tetradecanoyl-CoA(myristoyl)-glycerol-3-phosphate O-acyltransferase | Glycerol 3-phosphate + Tetradecanoyl-CoA (n-C14:0CoA) <-> 1-tetradecanoyl-sn-glycerol 3-phosphate + CoA | cytosol | - | WP_006478012.1 or (BCPG_RS03520 and BCPG_RS11785) | -
TDPDRE: DTDP-4-Dehydrorhamnose 3, 5-Epimerase | dTDP-4-dehydro-6-deoxy-alpha-D-glucose(2-) -> dTDP-4-dehydro-6-deoxy-L-mannose(2-) | cytosol | 5.1.3.13 | WP_006481225.1 or BCPG_RS04795 or WP_011544743.1 or BCPG_RS29640 | -
TECA5S140: myristoyl-lipoteichoic acid synthesis (n=24), linked, N-acetylglucosamine substituted | Myristoyllipoteichoic acid (n=24), linked, unsubstituted + 24 UDP-N-acetyl-alpha-D-glucosamine(2-) <-> 24 H+ + Myristoyllipoteichoic acid (n=24), linked, N-acetyl-D-glucosamine + 24 UDP | cytosol | 2.7.8.- | BCPG_RS04700 or BCPG_RS04690 | -
TECA5S160: palmitoyl-lipoteichoic acid synthesis (n=24), linked, N-acetylglucosamine substituted | Palmitoyllipoteichoic acid (n=24), linked, unsubstituted + 24 UDP-N-acetyl-alpha-D-glucosamine(2-) <-> 24 H+ + Palmitoyllipoteichoic acid (n=24), linked, N-acetyl-D-glucosamine + 24 UDP | cytosol | 2.7.8.- | BCPG_RS04690 or BCPG_RS04700 | -
TECA5S180: stearoyl-lipoteichoic acid synthesis (n=24), linked, N-acetylglucosamine substituted | Stearoyllipoteichoic acid (n=24), linked, unsubstituted + 24 UDP-N-acetyl-alpha-D-glucosamine(2-) <-> 24 H+ + Stearoyllipoteichoic acid (n=24), linked, N-acetyl-D-glucosamine + 24 UDP | cytosol | 2.7.8.- | BCPG_RS04700 or BCPG_RS04690 | -
TECA5SAI15: anteisopentadecanoyl-lipoteichoic acid synthesis (n=24), linked, N-acetylglucosamine substituted | Anteisopentadecanoyllipoteichoic acid (n=24), linked, unsubstituted + 24 UDP-N-acetyl-alpha-D-glucosamine(2-) <-> Anteisopentadecanoyllipoteichoic acid (n=24), linked, N-acetyl-D-glucosamine + 24 H+ + 24 UDP | cytosol | 2.7.8.- | BCPG_RS04690 or BCPG_RS04700 | -
TECA5SAI17: anteisoheptadecanoyl-lipoteichoic acid synthesis (n=24), linked, N-acetylglucosamine substituted | Anteisoheptadecanoyllipoteichoic acid (n=24), linked, unsubstituted + 24 UDP-N-acetyl-alpha-D-glucosamine(2-) <-> Anteisoheptadecanoyllipoteichoic acid (n=24), linked, N-acetyl-D-glucosamine + 24 H+ + 24 UDP | cytosol | 2.7.8.- | BCPG_RS04700 or BCPG_RS04690 | -
TECA5SI14: isotetradecanoyl-lipoteichoic acid synthesis (n=24), linked, N-acetylglucosamine substituted | Isotetradecanoyllipoteichoic acid (n=24), linked, unsubstituted + 24 UDP-N-acetyl-alpha-D-glucosamine(2-) <-> 24 H+ + Isotetradecanoyllipoteichoic acid (n=24), linked, N-acetyl-D-glucosamine + 24 UDP | cytosol | 2.7.8.- | BCPG_RS04700 or BCPG_RS04690 | -
TECA5SI15: isopentadecanoyl-lipoteichoic acid synthesis (n=24), linked, N-acetylglucosamine substituted | Isopentadecanoyllipoteichoic acid (n=24), linked, unsubstituted + 24 UDP-N-acetyl-alpha-D-glucosamine(2-) <-> 24 H+ + Isopentadecanoyllipoteichoic acid (n=24), linked, N-acetyl-D-glucosamine + 24 UDP | cytosol | 2.7.8.- | BCPG_RS04700 or BCPG_RS04690 | -
TECA5SI16: isohexadecanoyl-lipoteichoic acid synthesis (n=24), linked, N-acetylglucosamine substituted | Isohexadecanoyllipoteichoic acid (n=24), linked, unsubstituted + 24 UDP-N-acetyl-alpha-D-glucosamine(2-) <-> 24 H+ + Isohexadecanoyllipoteichoic acid (n=24), linked, N-acetyl-D-glucosamine + 24 UDP | cytosol | 2.7.8.- | BCPG_RS04690 or BCPG_RS04700 | -
TECA5SI17: isoheptadecanoyl-lipoteichoic acid synthesis (n=24), linked, N-acetylglucosamine substituted | Isoheptadecanoyllipoteichoic acid (n=24), linked, unsubstituted + 24 UDP-N-acetyl-alpha-D-glucosamine(2-) <-> 24 H+ + Isoheptadecanoyllipoteichoic acid (n=24), linked, N-acetyl-D-glucosamine + 24 UDP | cytosol | 2.7.8.- | BCPG_RS04690 or BCPG_RS04700 | -
UAPGR: UDP-N-acetylenolpyruvoylglucosamine reductase | H+ + NADPH + UDP-N-acetyl-3-O-(1-carboxyvinyl)-D-glucosamine -> NADP+ + UDP-N-acetylmuramate | cytosol | 1.1.1.158 | - | -
UAMAS: UDP-N-acetylmuramoyl-L-alanine synthetase | L-alanine + ATP + UDP-N-acetylmuramate -> ADP + H+ + phosphate + UDP-N-acetylmuramoyl-L-alanine | cytosol | 6.3.2.8 | (WP_006476968.1 or BCPG_RS06295) or WP_034174366.1 | -
UAMAGS: UDP-N-acetylmuramoyl-L-alanyl-D-glutamate synthetase | ATP + D-Glutamate + UDP-N-acetylmuramoyl-L-alanine -> ADP + H+ + phosphate + UDP-N-acetylmuramoyl-L-alanyl-D-glutamate | cytosol | 6.3.2.9 | BCPG_RS06310 | -
AMAGLL: UDP-N-acetylmuramoyl-L-alanyl-D-glutamate:L-lysine ligase | ATP + L-lysine + UDP-N-acetylmuramoyl-L-alanyl-D-glutamate <-> ADP + H+ + phosphate + UDP-N-acetylmuramoyl-L-alanyl-alpha-D-glutamyl-L-lysine | cytosol | - | WP_006477550.1 or BCPG_RS09295 | -
UAAGDS: UDP-N-acetylmuramoyl-L-alanyl-D-glutamyl-meso-2,6-diaminopimelate synthetase | meso-2,6-Diaminoheptanedioate + ATP + UDP-N-acetylmuramoyl-L-alanyl-D-glutamate -> ADP + H+ + phosphate + UDP-N-acetylmuramoyl-L-alanyl-D-gamma-glutamyl-meso-2,6-diaminopimelate | cytosol | 6.3.2.13 | BCPG_RS06325 | -
UGMDDS: UDP-N-acetylmuramoyl-L-alanyl-D-glutamyl-meso-2,6-diaminopimeloyl-D-alanyl-D-alanine synthetase | D-Alanyl-D-alanine + ATP + UDP-N-acetylmuramoyl-L-alanyl-D-gamma-glutamyl-meso-2,6-diaminopimelate -> ADP + H+ + phosphate + UDP-N-acetylmuramoyl-L-alanyl-D-glutamyl-meso-2,6-diaminopimeloyl-D-alanyl-D-alanine | cytosol | 6.3.2.15 | - | -
PAPPT3: phospho-N-acetylmuramoyl-pentapeptide-transferase (meso-2,6-diaminopimelate) | Undecaprenyl phosphate + UDP-N-acetylmuramoyl-L-alanyl-D-glutamyl-meso-2,6-diaminopimeloyl-D-alanyl-D-alanine -> Undecaprenyl-diphospho-N-acetylmuramoyl-L-alanyl-D-glutamyl-meso-2,6-diaminopimeloyl-D-alanyl-D-alanine + UMP | cytosol | 2.7.8.13 | mraY or BCPG_RS06315 | -
UAGPT3: UDP-N-acetylglucosamine-N-acetylmuramyl-(pentapeptide)pyrophosphoryl-undecaprenol N-acetylglucosamine transferase | UDP-N-acetyl-alpha-D-glucosamine(2-) + Undecaprenyl-diphospho-N-acetylmuramoyl-L-alanyl-D-glutamyl-meso-2,6-diaminopimeloyl-D-alanyl-D-alanine -> H+ + Undecaprenyl-diphospho-N-acetylmuramoyl-(N-acetylglucosamine)-L-ala-D-glu-meso-2,6-diaminopimeloyl-D-ala-D-ala + UDP | cytosol | 2.4.1.227 | WP_023477231.1 or BCPG_RS06300 | -
GLNSP3: glutamine synthetase (uaagmda) | ATP + Ammonium + Undecaprenyl-diphospho-N-acetylmuramoyl-(N-acetylglucosamine)-L-ala-D-glu-meso-2,6-diaminopimeloyl-D-ala-D-ala -> ADP + H+ + phosphate + Undecaprenyl-diphospho-N-acetylmuramoyl-(N-acetylglucosamine)-L-alanyl-D-glutaminyl-meso-2,6-diaminopimeloyl-D-alanyl-D-alanine | cytosol | 6.3.1.2 | BCPG_RS13855 | -
PEPGLY: Peptidoglycan subunit synthesis | Peptidoglycan polymer (n-1 subunits) + H+ + Undecaprenyl-diphospho-N-acetylmuramoyl-(N-acetylglucosamine)-L-ala-D-glu-meso-2,6-diaminopimeloyl-D-ala-D-ala -> Peptidoglycan polymer (n subunits) + CO2 + Undecaprenyl diphosphate | cytosol | - | BCPG_RS26220 or BCPG_RS16560 or BCPG_RS07080 or BCPG_RS17555 or BCPG_RS23085 or BCPG_RS25785 | -
UDCPDP: undecaprenyl-diphosphatase | H2O + Undecaprenyl diphosphate -> H+ + phosphate + Undecaprenyl phosphate | cytosol | 3.6.1.27 | WP_011544783.1 or BCPG_RS04545 or WP_027813595.1 or BCPG_RS02445 | -
ACGAMT: UDP-N-acetylglucosamine:undecaprenylphosphate N-acetylglucosamine -1-phosphate transferase | UDP-N-acetyl-alpha-D-glucosamine(2-) + Undecaprenyl phosphate -> UMP + Undecaprenyl diphospho N-acetyl-glucosamine | cytosol | 2.7.8.33 | BCPG_RS04700 or BCPG_RS04690 | -
PAPPT2: phospho-N-acetylmuramoyl-pentapeptide-transferase (gamma-glutamate) | UDP-N-acetylmuramoyl-L-alanyl-gamma-D-glutamyl-L-lysyl-D-alanyl-D-alanine + Undecaprenyl phosphate -> Undecaprenyl-diphospho-N-acetylmuramoyl-L-alanyl-gamma-D-glutamyl-L-lysyl-D-alanyl-D-alanine + UMP | cytosol | 2.7.8.13 | BCPG_RS06315 or mraY | -
UAGPT2: UDP-N-acetylglucosamine-N-acetylmuramyl-(pentapeptide)pyrophosphoryl-undecaprenol N-acetylglucosamine transferase | Undecaprenyl-diphospho-N-acetylmuramoyl-L-alanyl-gamma-D-glutamyl-L-lysyl-D-alanyl-D-alanine + UDP-N-acetyl-alpha-D-glucosamine(2-) -> H+ + Undecaprenyl-diphospho-N-acetylmuramoyl-(N-acetylglucosamine)-L-alanyl-gamma-D-glutamyl-L-lysyl-D-alanyl-D-alanine + UDP | cytosol | 2.4.1.227 | BCPG_RS06300 or WP_023477231.1 | -
GLNSP2: glutamine synthetase (uaaGgla) | ATP + Ammonium + Undecaprenyl-diphospho-N-acetylmuramoyl-(N-acetylglucosamine)-L-alanyl-gamma-D-glutamyl-L-lysyl-D-alanyl-D-alanine -> ADP + H+ + phosphate + Undecaprenyl-diphospho-N-acetylmuramoyl-(N-acetylglucosamine)-L-alanyl-D-isoglutaminyl-L-lysyl-D-alanyl-D-alanine | cytosol | 6.3.1.2 | BCPG_RS13855 | -
UDCPDPS: Undecaprenyl diphosphate synthase | Farnesyl diphosphate + 8 Isopentenyl diphosphate -> 8 Diphosphate + Undecaprenyl diphosphate | cytosol | 2.5.1.31 | BCPG_RS14545 | -
URFGTT | 2-Octaprenyl-6-methoxy-1,4-benzoquinone + S-Adenosyl-L-methionine -> 2-Octaprenyl-3-methyl-6-methoxy-1,4-benzoquinone + S-Adenosyl-L-homocysteine + H+ | cytosol | 2.1.1.- | BCPG_RS17640 | -